One subsystem of Generated by homology with MetaCyc database (JunGeng/Microbiota-D3), a genome-scale metabolic model of Streptococcus salivarius: 6 reactions and 5 genes.

- hydrogencarbonate + phosphoenolpyruvate → oxaloacetate + phosphate in the system. phosphoenolpyruvate carboxylase (EC 4.1.1.31), encoded by WP_038675726.1.
- acetyl-CoA + oxaloacetate + H2O → citrate + coenzyme A + H+ in the system. citrate synthase (EC 2.3.3.16, 2.3.3.1), encoded by WP_022496835.1.
- citrate ⇌ cis-aconitate + H2O in the system. citrate hydro-lyase;citrate dehydratase;citrate hydro-lyase (cis-aconitate-forming);aconitase;aconitate hydratase;Cytoplasmic aconitate hydratase, encoded by WP_038675738.1.
- cis-aconitate + H2O ⇌ D-threo-isocitrate in the system. D-threo-isocitrate hydro-lyase (cis-aconitate-forming);aconitate hydratase;aconitase, encoded by WP_038675738.1.
- 2-oxoglutarate + L-aspartate ⇌ L-glutamate + oxaloacetate in the system. aspartate aminotransferase;aspartate transaminase (EC 2.6.1.1), encoded by WP_013990479.1.
- L-glutamate + NADP+ + H2O ⇌ 2-oxoglutarate + ammonium + NADPH + H+ in the system. glutamate dehydrogenase 1 (NADP-dependent);glutamate dehydrogenase 2 (NADP-dependent);glutamate dehydrogenase (NADP-dependent);L-glutamate:NADP+ oxidoreductase (deaminating) (EC 1.4.1.4), encoded by WP_002885547.1.

Genes: WP_002885547.1, WP_022496835.1, WP_038675738.1, WP_013990479.1, WP_038675726.1

Subsystem: partial TCA cycle (obligate autotrophs)